Glycolysis/gluconeogenesis in Streptococcus agalactiae STIR CD 26
Subsystem of AGORA2 Streptococcus agalactiae STIR CD 26, a genome-scale metabolic model of Streptococcus agalactiae STIR CD 26, version 2.01. It holds 34 reactions and 47 genes.

1. 6-phospho-beta-glucosidase, EC 3.2.1.86
   Water + Salicin 6-phosphate → 2-(Hydroxymethyl)phenol + D-Glucose 6-phosphate  (cytosol)
   Genes: WP_000989483.1 or WP_000215675.1 or SAG0130_RS111860 or SAG0130_RS112900

2. alpha-D-Glucose 6-phosphate ketol-isomerase, EC 5.3.1.9
   D-Glucose 6-phosphate ⇌ beta-D-glucose 6-phosphate  (cytosol)
   Genes: SAG0130_RS116400 or QOR44_RS02235

3. beta-D-Glucose 6-phosphate ketol-isomerase, EC 5.3.1.9
   beta-D-glucose 6-phosphate ⇌ D-Fructose 6-phosphate  (cytosol)
   Genes: QOR44_RS02235 or SAG0130_RS116400

4. Phosphofructokinase, EC 2.7.1.11
   ATP + D-Fructose 6-phosphate → ADP + D-Fructose 1,6-bisphosphate + proton  (cytosol)
   Genes: 1154854.3.947_22.peg

5. Fructose-Bisphosphate Aldolase, EC 4.1.2.13
   D-Fructose 1,6-bisphosphate ⇌ Dihydroxyacetone phosphate + Glyceraldehyde 3-phosphate  (cytosol)
   Genes: 1154854.3.1074_5.peg

6. Triose-Phosphate Isomerase, EC 5.3.1.1
   Dihydroxyacetone phosphate ⇌ Glyceraldehyde 3-phosphate  (cytosol)
   Genes: 1154854.3.1546_45.peg

7. glyceraldehyde-3-phosphate dehydrogenase (NADP+) irreversible
   Glyceraldehyde 3-phosphate + Water + Nicotinamide adenine dinucleotide phosphate → 3-Phospho-D-glycerate + 2 proton + Nicotinamide adenine dinucleotide phosphate - reduced  (cytosol)
   Genes: SAG0130_RS112755

8. Phosphoglycerate Kinase, EC 2.7.2.3
   3-Phospho-D-glycerate + ATP ⇌ 3-Phospho-D-glyceroyl phosphate + ADP  (cytosol)
   Genes: 1154854.3.1400_30.peg

9. Glyceraldehyde-3-Phosphate Dehydrogenase, EC 1.2.1.12, 1.2.1.59
   Glyceraldehyde 3-phosphate + Nicotinamide adenine dinucleotide + hydrogenphosphate ⇌ 3-Phospho-D-glyceroyl phosphate + proton + Nicotinamide adenine dinucleotide - reduced  (cytosol)

10. D-Glyceraldehyde-3-phosphate:NADP+ oxidoreductase(phosphorylating), EC 1.2.1.13, 1.2.1.59
   Glyceraldehyde 3-phosphate + Nicotinamide adenine dinucleotide phosphate + hydrogenphosphate ⇌ 3-Phospho-D-glyceroyl phosphate + proton + Nicotinamide adenine dinucleotide phosphate - reduced  (cytosol)
   Genes: 1154854.3.1606_12.peg

11. Phosphoglycerate Mutase, EC 5.4.2.1, 5.4.2.11, 5.4.2.12
   D-Glycerate 2-phosphate ⇌ 3-Phospho-D-glycerate  (cytosol)
   Genes: 1154854.3.1547_33.peg

12. Fructose-Bisphosphatase, EC 3.1.3.11
   D-Fructose 1,6-bisphosphate + Water → D-Fructose 6-phosphate + hydrogenphosphate  (cytosol)
   Genes: 1154854.3.726_9.peg

13. Glucose-6-Phosphate Isomerase, EC 5.3.1.9
   D-Glucose 6-phosphate ⇌ D-Fructose 6-phosphate  (cytosol)
   Genes: 1154854.3.828_27.peg

14. Phosphoglucomutase, EC 5.4.2.2, 5.4.2.5, 5.4.2.8
   D-Glucose 1-phosphate ⇌ D-Glucose 6-phosphate  (cytosol)
   Genes: WP_000222544.1 or SAG0130_RS112030 or QOR44_RS02715

15. Salicin 6 phosphate glucohydrolase, EC 3.2.1.86
   Water + Salicin 6-phosphate → 2-(Hydroxymethyl)phenol + beta-D-glucose 6-phosphate  (cytosol)
   Genes: (WP_000989483.1 or WP_000215675.1 or SAG0130_RS111860 or SAG0130_RS112900) or (WP_000989483.1 or WP_000215675.1 or SAG0130_RS111860 or SAG0130_RS112900)

16. Arbutin 6-phosphate glucohydrolase, EC 3.2.1.86
   Arbutin 6-phosphate + Water → D-Glucose 6-phosphate + Hydroquinone  (cytosol)
   Genes: WP_000989483.1 or SAG0130_RS112900 or WP_000215675.1 or SAG0130_RS111860

17. Arbutin 6-phosphate glucohydrolase, EC 3.2.1.86
   Arbutin 6-phosphate + Water → beta-D-glucose 6-phosphate + Hydroquinone  (cytosol)
   Genes: (WP_000215675.1 or SAG0130_RS112900 or SAG0130_RS111860 or WP_000989483.1) or (WP_000989483.1 or SAG0130_RS112900 or WP_000215675.1 or SAG0130_RS111860)

18. alcohol dehydrogenase (ethanol), EC 1.1.1.1, 1.1.1.71
   Ethanol + Nicotinamide adenine dinucleotide ⇌ Acetaldehyde + proton + Nicotinamide adenine dinucleotide - reduced  (cytosol)
   Genes: (SAG0130_RS117100 or QOR44_RS07990 or SAG0130_RS117095) or (SAG0130_RS117095 or QOR44_RS07990 or SAG0130_RS117100)

19. Aldehyde Dehydrogenase (Acetaldehyde, NAD), EC 1.2.1.3, 1.2.1.5
   Acetaldehyde + Water + Nicotinamide adenine dinucleotide → Acetate + 2 proton + Nicotinamide adenine dinucleotide - reduced  (cytosol)
   Genes: WP_000323650.1

20. Acetyl Coenzyme A Synthetase, EC 6.2.1.1
   Acetate + ATP + Coenzyme A → Acetyl-CoA + AMP + Diphosphate  (cytosol)

21. pyruvate dehydrogenase (dihydrolipoamide) reversible, EC 2.3.1.12
   S-Acetyldihydrolipoamide + Coenzyme A ⇌ Acetyl-CoA + dihydrolipoamide  (cytosol)
   Genes: SAG0130_RS112485

22. pyruvate dehydrogenase (dihydrolipoamide dehydrogenase), EC 1.8.1.4
   dihydrolipoamide + Nicotinamide adenine dinucleotide → proton + lipoamide + Nicotinamide adenine dinucleotide - reduced  (cytosol)
   Genes: SAG0130_RS112480 or SAG0130_RS116095

23. aldehyde dehydrogenase D glyceraldehyde NAD
   D-Glyceraldehyde + Water + Nicotinamide adenine dinucleotide → D-glycerate + 2 proton + Nicotinamide adenine dinucleotide - reduced  (cytosol)
   Genes: WP_000323650.1

24. 6-phospho-beta-glucosidase, EC 3.2.1.86
   6-Phospho-beta-D-glucosyl-(1,4)-D-glucose + Water → D-Glucose 6-phosphate + D-glucose  (cytosol)
   Genes: (WP_000989483.1 or SAG0130_RS111860 or WP_000215675.1 or SAG0130_RS112900) or (SAG0130_RS112900 or WP_000215675.1 or SAG0130_RS111860 or WP_000989483.1)

25. aldose 1-epimerase (glucose), reversible, EC 5.1.3.3
   beta D-glucose ⇌ D-glucose  (cytosol)
   Genes: SAG0130_RS118485 or WP_000119700.1 or SAG0130_RS118490

26. Hexokinase (D-Glucose:ATP), EC 2.7.1.1, 2.7.1.2
   ATP + D-glucose → ADP + D-Glucose 6-phosphate + proton  (cytosol)
   Genes: SAG0130_RS118940 or QOR44_RS02610

27. Enolase, EC 4.2.1.11
   D-Glycerate 2-phosphate ⇌ Water + Phosphoenolpyruvate  (cytosol)
   Genes: 1154854.3.539_3.peg

28. Pyruvate Kinase, EC 2.7.1.40
   ADP + proton + Phosphoenolpyruvate → ATP + Pyruvate  (cytosol)
   Genes: 1154854.3.948_36.peg

29. L-Lactate Dehydrogenase, EC 1.1.1.27
   L-lactate + Nicotinamide adenine dinucleotide ⇌ proton + Nicotinamide adenine dinucleotide - reduced + Pyruvate  (cytosol)
   Genes: (WP_000197055.1 or QOR44_RS04470 or SAG0130_RS115740 or SAG0130_RS115230) or (SAG0130_RS115740 or SAG0130_RS115230 or QOR44_RS04470 or WP_000197055.1)

30. Pyruvate,phosphate dikinase., EC 2.7.9.1
   ATP + hydrogenphosphate + Pyruvate → AMP + proton + Phosphoenolpyruvate + Diphosphate  (cytosol)
   Genes: WP_000448264.1 or SAG0130_RS114550

31. fructose-1-phosphate kinase, EC 2.7.1.56
   ATP + D-Fructose 1-phosphate → ADP + D-Fructose 1,6-bisphosphate + proton  (cytosol)
   Genes: (WP_000604245.1 or SAG0130_RS118695) and (WP_000640758.1 or SAG0130_RS111180)

32. glucose-1-phosphate adenylyltransferase, EC 2.7.7.27
   ATP + D-Glucose 1-phosphate + proton → ADP alpha-D-glucoside(2-) + Diphosphate  (cytosol)
   Genes: (WP_000787290.1 or SAG0130_RS112615) and SAG0130_RS112610

33. ATPD-glucose 6-phosphotransferase, EC 2.7.1.1
   ATP + beta D-glucose → ADP + beta-D-glucose 6-phosphate + proton  (cytosol)
   Genes: SAG0130_RS118940 or QOR44_RS02610

34. Phosphofructokinase, EC 2.7.1.11
   ATP + D-Tagatose 6-phosphate → ADP + proton + D-Tagatose 1,6-biphosphate  (cytosol)
   Genes: ((WP_000604245.1 or SAG0130_RS118695) and (WP_000640758.1 or SAG0130_RS111180)) or SAG0130_RS115825 or SAG0130_RS113975

Genes: WP_000989483.1, WP_000215675.1, SAG0130_RS111860, SAG0130_RS112900, SAG0130_RS117100, QOR44_RS07990, SAG0130_RS117095, WP_000323650.1, SAG0130_RS112755, 1154854.3.539_3.peg, 1154854.3.1074_5.peg, 1154854.3.726_9.peg, WP_000604245.1, SAG0130_RS118695, WP_000640758.1, SAG0130_RS111180, SAG0130_RS116400, QOR44_RS02235, SAG0130_RS118485, WP_000119700.1, SAG0130_RS118490, 1154854.3.1606_12.peg, WP_000787290.1, SAG0130_RS112615, SAG0130_RS112610, SAG0130_RS118940, QOR44_RS02610, WP_000197055.1, QOR44_RS04470, SAG0130_RS115740, SAG0130_RS115230, SAG0130_RS112485, SAG0130_RS112480, SAG0130_RS116095, 1154854.3.947_22.peg, SAG0130_RS115825, SAG0130_RS113975, 1154854.3.828_27.peg, 1154854.3.1400_30.peg, 1154854.3.1547_33.peg, WP_000222544.1, SAG0130_RS112030, QOR44_RS02715, WP_000448264.1, SAG0130_RS114550, 1154854.3.948_36.peg, 1154854.3.1546_45.peg